blankName (saracardoso/Metabolic_Models): Protein assembly
Organism: Homo sapiens
24 reactions and 13 genes.

reaction | equation | compartment | EC | gene rule | PMID
MAR05151 | 1827 ATP + 13 glycyl-tRNA(gly) + 1828 H2O + 63 L-alanyl-tRNA(ala) + 27 L-arginyl-tRNA(arg) + 17 L-asparaginyl-tRNA(asn) + 36 L-aspartyl-tRNA(asp) + 35 L-cysteinyl-tRNA(cys) + 20 L-glutaminyl-tRNA(gln) + 62 L-glutamyl-tRNA(glu) + 16 L-histidyl-tRNA(his) + 9 L-isoleucyl-tRNA(ile) + 64 L-leucyl-tRNA(leu) + 60 L-lysyl-tRNA(lys) + 7 L-methionyl-tRNA(met) + 35 L-phenylalanyl-tRNA(phe) + 24 L-prolyl-tRNA(pro) + 28 L-seryl-tRNA(ser) + 29 L-threonyl-tRNA(thr) + 2 L-tryptophanyl-tRNA(trp) + 19 L-tyrosyl-tRNA(tyr) + 43 L-valyl-tRNA(val) → 1827 ADP + albumin + 2425 H+ + 1827 Pi + 63 tRNA(ala) + 27 tRNA(arg) + 17 tRNA(asn) + 36 tRNA(asp) + 35 tRNA(cys) + 20 tRNA(gln) + 62 tRNA(glu) + 13 tRNA(gly) + 16 tRNA(his) + 9 tRNA(ile) + 64 tRNA(leu) + 60 tRNA(lys) + 7 tRNA(met) + 35 tRNA(phe) + 24 tRNA(pro) + 28 tRNA(ser) + 29 tRNA(thr) + 2 tRNA(trp) + 19 tRNA(tyr) + 43 tRNA(val) | cytosol | - | ALB | - Closed in the default model.
MAR05152 | 1269 ATP + 16 glycyl-tRNA(gly) + 1270 H2O + 34 L-alanyl-tRNA(ala) + 16 L-arginyl-tRNA(arg) + 19 L-asparaginyl-tRNA(asn) + 25 L-aspartyl-tRNA(asp) + 3 L-cysteinyl-tRNA(cys) + 17 L-glutaminyl-tRNA(gln) + 29 L-glutamyl-tRNA(glu) + 9 L-histidyl-tRNA(his) + 20 L-isoleucyl-tRNA(ile) + 59 L-leucyl-tRNA(leu) + 26 L-lysyl-tRNA(lys) + 14 L-methionyl-tRNA(met) + 25 L-phenylalanyl-tRNA(phe) + 16 L-prolyl-tRNA(pro) + 30 L-seryl-tRNA(ser) + 29 L-threonyl-tRNA(thr) + 3 L-tryptophanyl-tRNA(trp) + 9 L-tyrosyl-tRNA(tyr) + 24 L-valyl-tRNA(val) → 1269 ADP + antichymotrypsin + 1680 H+ + 1269 Pi + 34 tRNA(ala) + 16 tRNA(arg) + 19 tRNA(asn) + 25 tRNA(asp) + 3 tRNA(cys) + 17 tRNA(gln) + 29 tRNA(glu) + 16 tRNA(gly) + 9 tRNA(his) + 20 tRNA(ile) + 59 tRNA(leu) + 26 tRNA(lys) + 14 tRNA(met) + 25 tRNA(phe) + 16 tRNA(pro) + 30 tRNA(ser) + 29 tRNA(thr) + 3 tRNA(trp) + 9 tRNA(tyr) + 24 tRNA(val) | cytosol | - | SERPINA3 | - Closed in the default model.
MAR05153 | 1254 ATP + 24 glycyl-tRNA(gly) + 1255 H2O + 26 L-alanyl-tRNA(ala) + 7 L-arginyl-tRNA(arg) + 19 L-asparaginyl-tRNA(asn) + 24 L-aspartyl-tRNA(asp) + 3 L-cysteinyl-tRNA(cys) + 18 L-glutaminyl-tRNA(gln) + 32 L-glutamyl-tRNA(glu) + 13 L-histidyl-tRNA(his) + 20 L-isoleucyl-tRNA(ile) + 51 L-leucyl-tRNA(leu) + 34 L-lysyl-tRNA(lys) + 10 L-methionyl-tRNA(met) + 27 L-phenylalanyl-tRNA(phe) + 19 L-prolyl-tRNA(pro) + 25 L-seryl-tRNA(ser) + 30 L-threonyl-tRNA(thr) + 3 L-tryptophanyl-tRNA(trp) + 6 L-tyrosyl-tRNA(tyr) + 27 L-valyl-tRNA(val) → 1254 ADP + antitrypsin + 1657 H+ + 1254 Pi + 26 tRNA(ala) + 7 tRNA(arg) + 19 tRNA(asn) + 24 tRNA(asp) + 3 tRNA(cys) + 18 tRNA(gln) + 32 tRNA(glu) + 24 tRNA(gly) + 13 tRNA(his) + 20 tRNA(ile) + 51 tRNA(leu) + 34 tRNA(lys) + 10 tRNA(met) + 27 tRNA(phe) + 19 tRNA(pro) + 25 tRNA(ser) + 30 tRNA(thr) + 3 tRNA(trp) + 6 tRNA(tyr) + 27 tRNA(val) | cytosol | - | SERPINA1 | -
MAR05154 | 13683 ATP + 207 glycyl-tRNA(gly) + 13684 H2O + 275 L-alanyl-tRNA(ala) + 150 L-arginyl-tRNA(arg) + 247 L-asparaginyl-tRNA(asn) + 233 L-aspartyl-tRNA(asp) + 25 L-cysteinyl-tRNA(cys) + 230 L-glutaminyl-tRNA(gln) + 298 L-glutamyl-tRNA(glu) + 115 L-histidyl-tRNA(his) + 285 L-isoleucyl-tRNA(ile) + 533 L-leucyl-tRNA(leu) + 357 L-lysyl-tRNA(lys) + 79 L-methionyl-tRNA(met) + 224 L-phenylalanyl-tRNA(phe) + 171 L-prolyl-tRNA(pro) + 392 L-seryl-tRNA(ser) + 300 L-threonyl-tRNA(thr) + 37 L-tryptophanyl-tRNA(trp) + 151 L-tyrosyl-tRNA(tyr) + 252 L-valyl-tRNA(val) → 13683 ADP + apoB100 + 18220 H+ + 13683 Pi + 275 tRNA(ala) + 150 tRNA(arg) + 247 tRNA(asn) + 233 tRNA(asp) + 25 tRNA(cys) + 230 tRNA(gln) + 298 tRNA(glu) + 207 tRNA(gly) + 115 tRNA(his) + 285 tRNA(ile) + 533 tRNA(leu) + 357 tRNA(lys) + 79 tRNA(met) + 224 tRNA(phe) + 171 tRNA(pro) + 392 tRNA(ser) + 300 tRNA(thr) + 37 tRNA(trp) + 151 tRNA(tyr) + 252 tRNA(val) | cytosol | - | APOB | - Closed in the default model.
MAR05155 | 372 ATP + 6 glycyl-tRNA(gly) + 373 H2O + 11 L-alanyl-tRNA(ala) + 9 L-arginyl-tRNA(arg) + L-asparaginyl-tRNA(asn) + 8 L-aspartyl-tRNA(asp) + 2 L-cysteinyl-tRNA(cys) + 7 L-glutaminyl-tRNA(gln) + 5 L-glutamyl-tRNA(glu) + L-histidyl-tRNA(his) + 4 L-isoleucyl-tRNA(ile) + 20 L-leucyl-tRNA(leu) + 4 L-lysyl-tRNA(lys) + 5 L-methionyl-tRNA(met) + 3 L-phenylalanyl-tRNA(phe) + 9 L-prolyl-tRNA(pro) + 8 L-seryl-tRNA(ser) + 6 L-threonyl-tRNA(thr) + 4 L-tyrosyl-tRNA(tyr) + 11 L-valyl-tRNA(val) → 372 ADP + apo-[ACP] + 496 H+ + 372 Pi + 11 tRNA(ala) + 9 tRNA(arg) + tRNA(asn) + 8 tRNA(asp) + 2 tRNA(cys) + 7 tRNA(gln) + 5 tRNA(glu) + 6 tRNA(gly) + tRNA(his) + 4 tRNA(ile) + 20 tRNA(leu) + 4 tRNA(lys) + 5 tRNA(met) + 3 tRNA(phe) + 9 tRNA(pro) + 8 tRNA(ser) + 6 tRNA(thr) + 4 tRNA(tyr) + 11 tRNA(val) | cytosol | - | - | - Closed in the default model.
MAR05156 | 261 ATP + 3 glycyl-tRNA(gly) + 262 H2O + 3 L-alanyl-tRNA(ala) + L-arginyl-tRNA(arg) + L-asparaginyl-tRNA(asn) + 13 L-aspartyl-tRNA(asp) + L-cysteinyl-tRNA(cys) + 3 L-glutaminyl-tRNA(gln) + 9 L-glutamyl-tRNA(glu) + L-histidyl-tRNA(his) + 8 L-isoleucyl-tRNA(ile) + 10 L-leucyl-tRNA(leu) + 7 L-lysyl-tRNA(lys) + 5 L-methionyl-tRNA(met) + 3 L-phenylalanyl-tRNA(phe) + 5 L-prolyl-tRNA(pro) + 3 L-seryl-tRNA(ser) + L-threonyl-tRNA(thr) + 4 L-tyrosyl-tRNA(tyr) + 6 L-valyl-tRNA(val) → 261 ADP + 334 H+ + mitoApo-[ACP] + 261 Pi + 3 tRNA(ala) + tRNA(arg) + tRNA(asn) + 13 tRNA(asp) + tRNA(cys) + 3 tRNA(gln) + 9 tRNA(glu) + 3 tRNA(gly) + tRNA(his) + 8 tRNA(ile) + 10 tRNA(leu) + 7 tRNA(lys) + 5 tRNA(met) + 3 tRNA(phe) + 5 tRNA(pro) + 3 tRNA(ser) + tRNA(thr) + 4 tRNA(tyr) + 6 tRNA(val) | cytosol | - | - | - Closed in the default model.
MAR05157 | 249 ATP + 3 glycyl-tRNA(gly) + 250 H2O + 5 L-alanyl-tRNA(ala) + 4 L-arginyl-tRNA(arg) + L-asparaginyl-tRNA(asn) + 4 L-aspartyl-tRNA(asp) + 3 L-glutaminyl-tRNA(gln) + 8 L-glutamyl-tRNA(glu) + 4 L-isoleucyl-tRNA(ile) + 12 L-leucyl-tRNA(leu) + 9 L-lysyl-tRNA(lys) + 2 L-methionyl-tRNA(met) + 4 L-phenylalanyl-tRNA(phe) + 4 L-prolyl-tRNA(pro) + 9 L-seryl-tRNA(ser) + 3 L-threonyl-tRNA(thr) + L-tryptophanyl-tRNA(trp) + 7 L-valyl-tRNA(val) → 249 ADP + apoC1 + 333 H+ + 249 Pi + 5 tRNA(ala) + 4 tRNA(arg) + tRNA(asn) + 4 tRNA(asp) + 3 tRNA(gln) + 8 tRNA(glu) + 3 tRNA(gly) + 4 tRNA(ile) + 12 tRNA(leu) + 9 tRNA(lys) + 2 tRNA(met) + 4 tRNA(phe) + 4 tRNA(pro) + 9 tRNA(ser) + 3 tRNA(thr) + tRNA(trp) + 7 tRNA(val) | cytosol | - | APOC1 | -
MAR05158 | 303 ATP + 5 glycyl-tRNA(gly) + 304 H2O + 7 L-alanyl-tRNA(ala) + 2 L-arginyl-tRNA(arg) + L-asparaginyl-tRNA(asn) + 4 L-aspartyl-tRNA(asp) + 8 L-glutaminyl-tRNA(gln) + 8 L-glutamyl-tRNA(glu) + L-isoleucyl-tRNA(ile) + 15 L-leucyl-tRNA(leu) + 6 L-lysyl-tRNA(lys) + 3 L-methionyl-tRNA(met) + 4 L-phenylalanyl-tRNA(phe) + 5 L-prolyl-tRNA(pro) + 9 L-seryl-tRNA(ser) + 10 L-threonyl-tRNA(thr) + L-tryptophanyl-tRNA(trp) + 5 L-tyrosyl-tRNA(tyr) + 7 L-valyl-tRNA(val) → 303 ADP + apoC2 + 400 H+ + 303 Pi + 7 tRNA(ala) + 2 tRNA(arg) + tRNA(asn) + 4 tRNA(asp) + 8 tRNA(gln) + 8 tRNA(glu) + 5 tRNA(gly) + tRNA(ile) + 15 tRNA(leu) + 6 tRNA(lys) + 3 tRNA(met) + 4 tRNA(phe) + 5 tRNA(pro) + 9 tRNA(ser) + 10 tRNA(thr) + tRNA(trp) + 5 tRNA(tyr) + 7 tRNA(val) | cytosol | - | APOC2 | - Closed in the default model.
MAR05159 | 297 ATP + 3 glycyl-tRNA(gly) + 298 H2O + 15 L-alanyl-tRNA(ala) + 4 L-arginyl-tRNA(arg) + 7 L-aspartyl-tRNA(asp) + 6 L-glutaminyl-tRNA(gln) + 5 L-glutamyl-tRNA(glu) + L-histidyl-tRNA(his) + 11 L-leucyl-tRNA(leu) + 6 L-lysyl-tRNA(lys) + 3 L-methionyl-tRNA(met) + 4 L-phenylalanyl-tRNA(phe) + 3 L-prolyl-tRNA(pro) + 12 L-seryl-tRNA(ser) + 5 L-threonyl-tRNA(thr) + 3 L-tryptophanyl-tRNA(trp) + 2 L-tyrosyl-tRNA(tyr) + 9 L-valyl-tRNA(val) → 297 ADP + apoC3 + 394 H+ + 297 Pi + 15 tRNA(ala) + 4 tRNA(arg) + 7 tRNA(asp) + 6 tRNA(gln) + 5 tRNA(glu) + 3 tRNA(gly) + tRNA(his) + 11 tRNA(leu) + 6 tRNA(lys) + 3 tRNA(met) + 4 tRNA(phe) + 3 tRNA(pro) + 12 tRNA(ser) + 5 tRNA(thr) + 3 tRNA(trp) + 2 tRNA(tyr) + 9 tRNA(val) | cytosol | - | APOC3 | - Closed in the default model.
MAR05160 | 8022 ATP + 262 glycyl-tRNA(gly) + 8023 H2O + 134 L-alanyl-tRNA(ala) + 134 L-arginyl-tRNA(arg) + 138 L-asparaginyl-tRNA(asn) + 176 L-aspartyl-tRNA(asp) + 48 L-cysteinyl-tRNA(cys) + 110 L-glutaminyl-tRNA(gln) + 186 L-glutamyl-tRNA(glu) + 62 L-histidyl-tRNA(his) + 104 L-isoleucyl-tRNA(ile) + 166 L-leucyl-tRNA(leu) + 154 L-lysyl-tRNA(lys) + 48 L-methionyl-tRNA(met) + 98 L-phenylalanyl-tRNA(phe) + 114 L-prolyl-tRNA(pro) + 278 L-seryl-tRNA(ser) + 182 L-threonyl-tRNA(thr) + 60 L-tryptophanyl-tRNA(trp) + 98 L-tyrosyl-tRNA(tyr) + 122 L-valyl-tRNA(val) → 8022 ADP + fibrinogen + 10622 H+ + 8022 Pi + 134 tRNA(ala) + 134 tRNA(arg) + 138 tRNA(asn) + 176 tRNA(asp) + 48 tRNA(cys) + 110 tRNA(gln) + 186 tRNA(glu) + 262 tRNA(gly) + 62 tRNA(his) + 104 tRNA(ile) + 166 tRNA(leu) + 154 tRNA(lys) + 48 tRNA(met) + 98 tRNA(phe) + 114 tRNA(pro) + 278 tRNA(ser) + 182 tRNA(thr) + 60 tRNA(trp) + 98 tRNA(tyr) + 122 tRNA(val) | cytosol | - | FGA | - Closed in the default model.
MAR05161 | 1218 ATP + 31 glycyl-tRNA(gly) + 1219 H2O + 30 L-alanyl-tRNA(ala) + 9 L-arginyl-tRNA(arg) + 21 L-asparaginyl-tRNA(asn) + 25 L-aspartyl-tRNA(asp) + 12 L-cysteinyl-tRNA(cys) + 17 L-glutaminyl-tRNA(gln) + 25 L-glutamyl-tRNA(glu) + 13 L-histidyl-tRNA(his) + 18 L-isoleucyl-tRNA(ile) + 31 L-leucyl-tRNA(leu) + 35 L-lysyl-tRNA(lys) + 5 L-methionyl-tRNA(met) + 8 L-phenylalanyl-tRNA(phe) + 21 L-prolyl-tRNA(pro) + 18 L-seryl-tRNA(ser) + 22 L-threonyl-tRNA(thr) + 8 L-tryptophanyl-tRNA(trp) + 21 L-tyrosyl-tRNA(tyr) + 36 L-valyl-tRNA(val) → 1218 ADP + 1618 H+ + haptoglobin + 1218 Pi + 30 tRNA(ala) + 9 tRNA(arg) + 21 tRNA(asn) + 25 tRNA(asp) + 12 tRNA(cys) + 17 tRNA(gln) + 25 tRNA(glu) + 31 tRNA(gly) + 13 tRNA(his) + 18 tRNA(ile) + 31 tRNA(leu) + 35 tRNA(lys) + 5 tRNA(met) + 8 tRNA(phe) + 21 tRNA(pro) + 18 tRNA(ser) + 22 tRNA(thr) + 8 tRNA(trp) + 21 tRNA(tyr) + 36 tRNA(val) | cytosol | - | - | - Closed in the default model.
MAR05162 | 2430 ATP + 62 glycyl-tRNA(gly) + 2431 H2O + 37 L-alanyl-tRNA(ala) + 42 L-arginyl-tRNA(arg) + 40 L-asparaginyl-tRNA(asn) + 36 L-aspartyl-tRNA(asp) + 48 L-cysteinyl-tRNA(cys) + 31 L-glutaminyl-tRNA(gln) + 56 L-glutamyl-tRNA(glu) + 24 L-histidyl-tRNA(his) + 22 L-isoleucyl-tRNA(ile) + 48 L-leucyl-tRNA(leu) + 49 L-lysyl-tRNA(lys) + 11 L-methionyl-tRNA(met) + 21 L-phenylalanyl-tRNA(phe) + 69 L-prolyl-tRNA(pro) + 56 L-seryl-tRNA(ser) + 61 L-threonyl-tRNA(thr) + 19 L-tryptophanyl-tRNA(trp) + 30 L-tyrosyl-tRNA(tyr) + 48 L-valyl-tRNA(val) → 2430 ADP + 3239 H+ + 2430 Pi + plasminogen + 37 tRNA(ala) + 42 tRNA(arg) + 40 tRNA(asn) + 36 tRNA(asp) + 48 tRNA(cys) + 31 tRNA(gln) + 56 tRNA(glu) + 62 tRNA(gly) + 24 tRNA(his) + 22 tRNA(ile) + 48 tRNA(leu) + 49 tRNA(lys) + 11 tRNA(met) + 21 tRNA(phe) + 69 tRNA(pro) + 56 tRNA(ser) + 61 tRNA(thr) + 19 tRNA(trp) + 30 tRNA(tyr) + 48 tRNA(val) | cytosol | - | PLG | - Closed in the default model.
MAR05163 | 1866 ATP + 49 glycyl-tRNA(gly) + 1867 H2O + 42 L-alanyl-tRNA(ala) + 44 L-arginyl-tRNA(arg) + 25 L-asparaginyl-tRNA(asn) + 35 L-aspartyl-tRNA(asp) + 26 L-cysteinyl-tRNA(cys) + 26 L-glutaminyl-tRNA(gln) + 51 L-glutamyl-tRNA(glu) + 13 L-histidyl-tRNA(his) + 22 L-isoleucyl-tRNA(ile) + 51 L-leucyl-tRNA(leu) + 29 L-lysyl-tRNA(lys) + 9 L-methionyl-tRNA(met) + 21 L-phenylalanyl-tRNA(phe) + 33 L-prolyl-tRNA(pro) + 38 L-seryl-tRNA(ser) + 36 L-threonyl-tRNA(thr) + 14 L-tryptophanyl-tRNA(trp) + 21 L-tyrosyl-tRNA(tyr) + 37 L-valyl-tRNA(val) → 1866 ADP + 2475 H+ + 1866 Pi + prothrombin + 42 tRNA(ala) + 44 tRNA(arg) + 25 tRNA(asn) + 35 tRNA(asp) + 26 tRNA(cys) + 26 tRNA(gln) + 51 tRNA(glu) + 49 tRNA(gly) + 13 tRNA(his) + 22 tRNA(ile) + 51 tRNA(leu) + 29 tRNA(lys) + 9 tRNA(met) + 21 tRNA(phe) + 33 tRNA(pro) + 38 tRNA(ser) + 36 tRNA(thr) + 14 tRNA(trp) + 21 tRNA(tyr) + 37 tRNA(val) | cytosol | - | F2 | - Closed in the default model.
MAR05164 | 2094 ATP + 52 glycyl-tRNA(gly) + 2095 H2O + 61 L-alanyl-tRNA(ala) + 27 L-arginyl-tRNA(arg) + 34 L-asparaginyl-tRNA(asn) + 45 L-aspartyl-tRNA(asp) + 40 L-cysteinyl-tRNA(cys) + 17 L-glutaminyl-tRNA(gln) + 42 L-glutamyl-tRNA(glu) + 19 L-histidyl-tRNA(his) + 15 L-isoleucyl-tRNA(ile) + 65 L-leucyl-tRNA(leu) + 58 L-lysyl-tRNA(lys) + 10 L-methionyl-tRNA(met) + 28 L-phenylalanyl-tRNA(phe) + 32 L-prolyl-tRNA(pro) + 41 L-seryl-tRNA(ser) + 30 L-threonyl-tRNA(thr) + 8 L-tryptophanyl-tRNA(trp) + 26 L-tyrosyl-tRNA(tyr) + 48 L-valyl-tRNA(val) → MAM00186c + 2094 ADP + 2790 H+ + 2094 Pi + 61 tRNA(ala) + 27 tRNA(arg) + 34 tRNA(asn) + 45 tRNA(asp) + 40 tRNA(cys) + 17 tRNA(gln) + 42 tRNA(glu) + 52 tRNA(gly) + 19 tRNA(his) + 15 tRNA(ile) + 65 tRNA(leu) + 58 tRNA(lys) + 10 tRNA(met) + 28 tRNA(phe) + 32 tRNA(pro) + 41 tRNA(ser) + 30 tRNA(thr) + 8 tRNA(trp) + 26 tRNA(tyr) + 48 tRNA(val) | cytosol | - | TFRC | -
MAR05165 | 951 ATP + 18 glycyl-tRNA(gly) + 952 H2O + 39 L-alanyl-tRNA(ala) + 34 L-arginyl-tRNA(arg) + L-asparaginyl-tRNA(asn) + 11 L-aspartyl-tRNA(asp) + 2 L-cysteinyl-tRNA(cys) + 32 L-glutaminyl-tRNA(gln) + 40 L-glutamyl-tRNA(glu) + 2 L-histidyl-tRNA(his) + 2 L-isoleucyl-tRNA(ile) + 41 L-leucyl-tRNA(leu) + 13 L-lysyl-tRNA(lys) + 8 L-methionyl-tRNA(met) + 4 L-phenylalanyl-tRNA(phe) + 8 L-prolyl-tRNA(pro) + 14 L-seryl-tRNA(ser) + 12 L-threonyl-tRNA(thr) + 8 L-tryptophanyl-tRNA(trp) + 4 L-tyrosyl-tRNA(tyr) + 24 L-valyl-tRNA(val) → 951 ADP + apoE + 1264 H+ + 951 Pi + 39 tRNA(ala) + 34 tRNA(arg) + tRNA(asn) + 11 tRNA(asp) + 2 tRNA(cys) + 32 tRNA(gln) + 40 tRNA(glu) + 18 tRNA(gly) + 2 tRNA(his) + 2 tRNA(ile) + 41 tRNA(leu) + 13 tRNA(lys) + 8 tRNA(met) + 4 tRNA(phe) + 8 tRNA(pro) + 14 tRNA(ser) + 12 tRNA(thr) + 8 tRNA(trp) + 4 tRNA(tyr) + 24 tRNA(val) | cytosol | - | APOE | -
MAR05166 | 801 ATP + 11 glycyl-tRNA(gly) + 802 H2O + 23 L-alanyl-tRNA(ala) + 17 L-arginyl-tRNA(arg) + 5 L-asparaginyl-tRNA(asn) + 16 L-aspartyl-tRNA(asp) + 19 L-glutaminyl-tRNA(gln) + 30 L-glutamyl-tRNA(glu) + 6 L-histidyl-tRNA(his) + 41 L-leucyl-tRNA(leu) + 22 L-lysyl-tRNA(lys) + 4 L-methionyl-tRNA(met) + 8 L-phenylalanyl-tRNA(phe) + 10 L-prolyl-tRNA(pro) + 16 L-seryl-tRNA(ser) + 12 L-threonyl-tRNA(thr) + 5 L-tryptophanyl-tRNA(trp) + 7 L-tyrosyl-tRNA(tyr) + 15 L-valyl-tRNA(val) → 801 ADP + apoA1 + 1061 H+ + 801 Pi + 23 tRNA(ala) + 17 tRNA(arg) + 5 tRNA(asn) + 16 tRNA(asp) + 19 tRNA(gln) + 30 tRNA(glu) + 11 tRNA(gly) + 6 tRNA(his) + 41 tRNA(leu) + 22 tRNA(lys) + 4 tRNA(met) + 8 tRNA(phe) + 10 tRNA(pro) + 16 tRNA(ser) + 12 tRNA(thr) + 5 tRNA(trp) + 7 tRNA(tyr) + 15 tRNA(val) | cytosol | 3.4.24.19 | BMP1 | - Closed in the default model.
MAR05167 | 315 ATP + 5 glycyl-tRNA(gly) + 316 H2O + 8 L-alanyl-tRNA(ala) + 3 L-asparaginyl-tRNA(asn) + 7 L-aspartyl-tRNA(asp) + 5 L-cysteinyl-tRNA(cys) + 5 L-glutaminyl-tRNA(gln) + 10 L-glutamyl-tRNA(glu) + L-histidyl-tRNA(his) + 4 L-isoleucyl-tRNA(ile) + 6 L-leucyl-tRNA(leu) + 12 L-lysyl-tRNA(lys) + 3 L-methionyl-tRNA(met) + 9 L-phenylalanyl-tRNA(phe) + 3 L-prolyl-tRNA(pro) + 7 L-seryl-tRNA(ser) + 4 L-threonyl-tRNA(thr) + L-tryptophanyl-tRNA(trp) + L-tyrosyl-tRNA(tyr) + 11 L-valyl-tRNA(val) → 315 ADP + 415 H+ + 315 Pi + thioredoxin + 8 tRNA(ala) + 3 tRNA(asn) + 7 tRNA(asp) + 5 tRNA(cys) + 5 tRNA(gln) + 10 tRNA(glu) + 5 tRNA(gly) + tRNA(his) + 4 tRNA(ile) + 6 tRNA(leu) + 12 tRNA(lys) + 3 tRNA(met) + 9 tRNA(phe) + 3 tRNA(pro) + 7 tRNA(ser) + 4 tRNA(thr) + tRNA(trp) + tRNA(tyr) + 11 tRNA(val) | cytosol | - | - | 14702039, 15164053, 16097034, 1874447, 1998498, 2176490, 2785919, 3170595 Closed in the default model.
MAR05168 | 498 ATP + 10 glycyl-tRNA(gly) + 499 H2O + 11 L-alanyl-tRNA(ala) + 9 L-arginyl-tRNA(arg) + 4 L-asparaginyl-tRNA(asn) + 12 L-aspartyl-tRNA(asp) + 3 L-cysteinyl-tRNA(cys) + 10 L-glutaminyl-tRNA(gln) + 6 L-glutamyl-tRNA(glu) + 3 L-histidyl-tRNA(his) + 9 L-isoleucyl-tRNA(ile) + 15 L-leucyl-tRNA(leu) + 11 L-lysyl-tRNA(lys) + 4 L-methionyl-tRNA(met) + 6 L-phenylalanyl-tRNA(phe) + 12 L-prolyl-tRNA(pro) + 8 L-seryl-tRNA(ser) + 12 L-threonyl-tRNA(thr) + 2 L-tryptophanyl-tRNA(trp) + 2 L-tyrosyl-tRNA(tyr) + 17 L-valyl-tRNA(val) → 498 ADP + 666 H+ + mitothioredoxin + 498 Pi + 11 tRNA(ala) + 9 tRNA(arg) + 4 tRNA(asn) + 12 tRNA(asp) + 3 tRNA(cys) + 10 tRNA(gln) + 6 tRNA(glu) + 10 tRNA(gly) + 3 tRNA(his) + 9 tRNA(ile) + 15 tRNA(leu) + 11 tRNA(lys) + 4 tRNA(met) + 6 tRNA(phe) + 12 tRNA(pro) + 8 tRNA(ser) + 12 tRNA(thr) + 2 tRNA(trp) + 2 tRNA(tyr) + 17 tRNA(val) | cytosol | - | - | 10591208, 12032145, 12080052, 15461802, 15489334, 16195549 Closed in the default model.
MAR05169 | 855 ATP + 21 glycyl-tRNA(gly) + 856 H2O + 21 L-alanyl-tRNA(ala) + 20 L-arginyl-tRNA(arg) + 11 L-asparaginyl-tRNA(asn) + 10 L-aspartyl-tRNA(asp) + 5 L-cysteinyl-tRNA(cys) + 17 L-glutaminyl-tRNA(gln) + 22 L-glutamyl-tRNA(glu) + 6 L-histidyl-tRNA(his) + 10 L-isoleucyl-tRNA(ile) + 31 L-leucyl-tRNA(leu) + 19 L-lysyl-tRNA(lys) + 12 L-methionyl-tRNA(met) + 6 L-phenylalanyl-tRNA(phe) + 12 L-prolyl-tRNA(pro) + 20 L-seryl-tRNA(ser) + 12 L-threonyl-tRNA(thr) + 5 L-tryptophanyl-tRNA(trp) + 4 L-tyrosyl-tRNA(tyr) + 21 L-valyl-tRNA(val) → 855 ADP + 1147 H+ + 855 Pi + STAR + 21 tRNA(ala) + 20 tRNA(arg) + 11 tRNA(asn) + 10 tRNA(asp) + 5 tRNA(cys) + 17 tRNA(gln) + 22 tRNA(glu) + 21 tRNA(gly) + 6 tRNA(his) + 10 tRNA(ile) + 31 tRNA(leu) + 19 tRNA(lys) + 12 tRNA(met) + 6 tRNA(phe) + 12 tRNA(pro) + 20 tRNA(ser) + 12 tRNA(thr) + 5 tRNA(trp) + 4 tRNA(tyr) + 21 tRNA(val) | cytosol | - | - | - Closed in the default model.
MAR05170 | 579 ATP + 13 glycyl-tRNA(gly) + 580 H2O + 10 L-alanyl-tRNA(ala) + 4 L-arginyl-tRNA(arg) + 3 L-asparaginyl-tRNA(asn) + 9 L-aspartyl-tRNA(asp) + 8 L-cysteinyl-tRNA(cys) + 4 L-glutaminyl-tRNA(gln) + 11 L-glutamyl-tRNA(glu) + 3 L-histidyl-tRNA(his) + 12 L-isoleucyl-tRNA(ile) + 28 L-leucyl-tRNA(leu) + 11 L-lysyl-tRNA(lys) + 4 L-methionyl-tRNA(met) + 5 L-phenylalanyl-tRNA(phe) + 19 L-prolyl-tRNA(pro) + 20 L-seryl-tRNA(ser) + 10 L-threonyl-tRNA(thr) + 3 L-tryptophanyl-tRNA(trp) + 4 L-tyrosyl-tRNA(tyr) + 12 L-valyl-tRNA(val) → 579 ADP + GM2A + 767 H+ + 579 Pi + 10 tRNA(ala) + 4 tRNA(arg) + 3 tRNA(asn) + 9 tRNA(asp) + 8 tRNA(cys) + 4 tRNA(gln) + 11 tRNA(glu) + 13 tRNA(gly) + 3 tRNA(his) + 12 tRNA(ile) + 28 tRNA(leu) + 11 tRNA(lys) + 4 tRNA(met) + 5 tRNA(phe) + 19 tRNA(pro) + 20 tRNA(ser) + 10 tRNA(thr) + 3 tRNA(trp) + 4 tRNA(tyr) + 12 tRNA(val) | cytosol | - | - | - Closed in the default model.
MAR05171 | 975 ATP + 28 glycyl-tRNA(gly) + 976 H2O + 38 L-alanyl-tRNA(ala) + 23 L-arginyl-tRNA(arg) + 5 L-asparaginyl-tRNA(asn) + 14 L-aspartyl-tRNA(asp) + 6 L-cysteinyl-tRNA(cys) + 7 L-glutaminyl-tRNA(gln) + 15 L-glutamyl-tRNA(glu) + 10 L-histidyl-tRNA(his) + 6 L-isoleucyl-tRNA(ile) + 37 L-leucyl-tRNA(leu) + 14 L-lysyl-tRNA(lys) + 14 L-methionyl-tRNA(met) + 10 L-phenylalanyl-tRNA(phe) + 26 L-prolyl-tRNA(pro) + 25 L-seryl-tRNA(ser) + 10 L-threonyl-tRNA(thr) + 3 L-tryptophanyl-tRNA(trp) + 14 L-tyrosyl-tRNA(tyr) + 20 L-valyl-tRNA(val) → 975 ADP + apocytochrome-C + 1308 H+ + 975 Pi + 38 tRNA(ala) + 23 tRNA(arg) + 5 tRNA(asn) + 14 tRNA(asp) + 6 tRNA(cys) + 7 tRNA(gln) + 15 tRNA(glu) + 28 tRNA(gly) + 10 tRNA(his) + 6 tRNA(ile) + 37 tRNA(leu) + 14 tRNA(lys) + 14 tRNA(met) + 10 tRNA(phe) + 26 tRNA(pro) + 25 tRNA(ser) + 10 tRNA(thr) + 3 tRNA(trp) + 14 tRNA(tyr) + 20 tRNA(val) | cytosol | - | - | - Closed in the default model.
MAR05172 | 1050 ATP + 18 glycyl-tRNA(gly) + 1051 H2O + 22 L-alanyl-tRNA(ala) + 12 L-arginyl-tRNA(arg) + 12 L-asparaginyl-tRNA(asn) + 26 L-aspartyl-tRNA(asp) + 6 L-cysteinyl-tRNA(cys) + 14 L-glutaminyl-tRNA(gln) + 15 L-glutamyl-tRNA(glu) + 9 L-histidyl-tRNA(his) + 12 L-isoleucyl-tRNA(ile) + 39 L-leucyl-tRNA(leu) + 18 L-lysyl-tRNA(lys) + 8 L-methionyl-tRNA(met) + 20 L-phenylalanyl-tRNA(phe) + 15 L-prolyl-tRNA(pro) + 31 L-seryl-tRNA(ser) + 25 L-threonyl-tRNA(thr) + 7 L-tryptophanyl-tRNA(trp) + 13 L-tyrosyl-tRNA(tyr) + 28 L-valyl-tRNA(val) → 1050 ADP + glycogenin + 1389 H+ + 1050 Pi + 22 tRNA(ala) + 12 tRNA(arg) + 12 tRNA(asn) + 26 tRNA(asp) + 6 tRNA(cys) + 14 tRNA(gln) + 15 tRNA(glu) + 18 tRNA(gly) + 9 tRNA(his) + 12 tRNA(ile) + 39 tRNA(leu) + 18 tRNA(lys) + 8 tRNA(met) + 20 tRNA(phe) + 15 tRNA(pro) + 31 tRNA(ser) + 25 tRNA(thr) + 7 tRNA(trp) + 13 tRNA(tyr) + 28 tRNA(val) | cytosol | - | - | 10395894, 10721716, 15489334, 8602861, 8661012 Closed in the default model.
MAR05174 | 1425 ATP + 32 glycyl-tRNA(gly) + 1426 H2O + 34 L-alanyl-tRNA(ala) + 22 L-arginyl-tRNA(arg) + 20 L-asparaginyl-tRNA(asn) + 22 L-aspartyl-tRNA(asp) + 10 L-cysteinyl-tRNA(cys) + 13 L-glutaminyl-tRNA(gln) + 31 L-glutamyl-tRNA(glu) + 16 L-histidyl-tRNA(his) + 25 L-isoleucyl-tRNA(ile) + 38 L-leucyl-tRNA(leu) + 35 L-lysyl-tRNA(lys) + 7 L-methionyl-tRNA(met) + 21 L-phenylalanyl-tRNA(phe) + 20 L-prolyl-tRNA(pro) + 43 L-seryl-tRNA(ser) + 25 L-threonyl-tRNA(thr) + 9 L-tryptophanyl-tRNA(trp) + 17 L-tyrosyl-tRNA(tyr) + 35 L-valyl-tRNA(val) → 1425 ADP + 1904 H+ + LPL + 1425 Pi + 34 tRNA(ala) + 22 tRNA(arg) + 20 tRNA(asn) + 22 tRNA(asp) + 10 tRNA(cys) + 13 tRNA(gln) + 31 tRNA(glu) + 32 tRNA(gly) + 16 tRNA(his) + 25 tRNA(ile) + 38 tRNA(leu) + 35 tRNA(lys) + 7 tRNA(met) + 21 tRNA(phe) + 20 tRNA(pro) + 43 tRNA(ser) + 25 tRNA(thr) + 9 tRNA(trp) + 17 tRNA(tyr) + 35 tRNA(val) | cytosol | - | - | - Closed in the default model.
PROTEIN_BS | 0.6 alanine + 0.377 arginine + 0.2881 asparagine + 0.359 aspartate + 0.145 cysteine + 0.386 glutamate + 0.322 glutamine + 0.538 glycine + 0.143 histidine + 0.324 isoleucine + 0.564 leucine + 0.57 lysine + 0.138 methionine + 0.219 phenylalanine + 0.313 proline + 0.43 serine + 0.386 threonine + 0.044 tryptophan + 0.182 tyrosine + 0.416 valine → [protein] | cytosol | - | - | -

Genes: ALB, SERPINA3, SERPINA1, APOB, APOC1, APOC2, APOC3, FGA, PLG, F2, TFRC, APOE, BMP1